One subsystem of KBase model GCF_000875755.1, a genome-scale metabolic model of Mycoplasma yeatsii GM274B: 7 reactions and 2 genes.
The model file names no subsystems; reactions are grouped by the subsystem or pathway that their identifiers have in BiGG, VMH, KEGG or MetaCyc, so a group may be only a fragment of its pathway.

reaction | equation | compartment | EC | gene rule | PMID
5,6,7,8-tetrahydrobiopterin:NAD+ oxidoreductase | NADH + H+ + Dihydrobiopterin <=> NAD + Tetrahydrobiopterin | cytosol | 1.5.1.34, 1.6.99.7 | MYE_RS00990 | -
5,6,7,8-tetrahydrobiopterin:NADP+ oxidoreductase | NADPH + H+ + Dihydrobiopterin <=> NADP + Tetrahydrobiopterin | cytosol | 1.5.1.34 | MYE_RS00990 | -
Tetrahydrofolate:L-glutamate gamma-ligase (ADP-forming) | ATP + L-Glutamate + Tetrahydrofolate => ADP + Phosphate + H+ + THF-L-glutamate | cytosol | 6.3.2.17 | MYE_RS00790 | -
2-Amino-4-hydroxy-6-(erythro-1,2,3-trihydroxypropyl) dihydropteridine triphosphate phosphohydrolase (alkaline optimum) | 3 H2O + 7,8-Dihydroneopterin 3'-triphosphate => 3 Phosphate + 3 H+ + Dihydroneopterin | cytosol | 3.1.3.1 | - | -
2-amino-4-hydroxy-6-(D-erythro-1,2,3-trihydroxypropyl)-7,8-dihydropteridine glycolaldehyde-lyase | Dihydroneopterin => Glycolaldehyde + 6-hydroxymethyl dihydropterin | cytosol | 4.1.2.25 | - | -
2-amino-4-hydroxy-6-hydroxymethyl-7,8-dihydropteridine:4-aminobenzoate 2-amino-4-hydroxydihydropteridine-6-methenyltransferase | ABEE + 6-hydroxymethyl dihydropterin => H2O + Dihydropteroate | cytosol | 2.5.1.15 | - | -
7,8-dihydropteroate:L-glutamate ligase (ADP-forming) | ATP + L-Glutamate + Dihydropteroate => ADP + Phosphate + H+ + Dihydrofolate | cytosol | 6.3.2.12, 6.3.2.17 | MYE_RS00790 | -

Genes: MYE_RS00990, MYE_RS00790

Subsystem: Folate biosynthesis